One subsystem of glycanaerobicNO3 (SBRG/MetPath), a genome-scale metabolic model of Escherichia coli str. K-12 substr. MG1655: 9 reactions and 12 genes.

reaction | equation | compartment | EC | gene rule | PMID
Alanine racemase | L-Alanine <=> D-Alanine | cytosol | 5.1.1.1 | dadX [b1190] or alr [b4053] | -
D-Amino acid dehydrogenase | D-Alanine + FAD + H2O => FADH2 + Ammonium + Pyruvate | cytosol | 1.4.99.1 | dadA [b1189] | -
L-alanine transaminase | 2-Oxoglutarate + L-Alanine <=> L-Glutamate + Pyruvate | cytosol | 2.6.1.2 | alaA [b2290] or alaC [b2379] | -
Aspartate transaminase | 2-Oxoglutarate + L-Aspartate <=> L-Glutamate + Oxaloacetate | cytosol | 2.6.1.1 | aspC [b0928] | -
L-asparaginase | L-Asparagine + H2O => L-Aspartate + Ammonium | periplasm | 3.5.1.1, 3.5.1.38, 3.5.5.4 | ansB [b2957] | -
L-asparaginase | L-Asparagine + H2O => L-Aspartate + Ammonium | cytosol | 3.5.1.1, 3.5.1.38, 3.5.5.4 | ansA [b1767] or iaaA [b0828] | -
Asparagine synthase (glutamine-hydrolysing) | L-Aspartate + ATP + L-Glutamine + H2O => AMP + L-Asparagine + L-Glutamate + H+ + Diphosphate | cytosol | 6.3.5.4 | asnB [b0674] | -
Asparagine synthetase | L-Aspartate + ATP + Ammonium => AMP + L-Asparagine + H+ + Diphosphate | cytosol | 6.3.1.1, 6.3.5.4 | asnA [b3744] | -
L-aspartase | L-Aspartate => Fumarate + Ammonium | cytosol | 4.3.1.1 | aspA [b4139] | -

Subsystem: Alanine and Aspartate Metabolism